One subsystem of AGORA2 Streptococcus pneumoniae GA56113, a genome-scale metabolic model of Streptococcus pneumoniae GA56113, version 2.01: 143 reactions and 119 genes.

1. 4-aminobenzoic acid transport via proton symport
   4-Aminobenzoate [extracellular space] + H+ [extracellular space] -> 4-Aminobenzoate [cytosol] + H+ [cytosol]

2. Acetaldehyde Reversible Transport
   Acetaldehyde [extracellular space] <-> Acetaldehyde [cytosol]

3. N-acetylglucosamine transport via proton symport irreversible
   N-acetyl-D-glucosamine [extracellular space] + H+ [extracellular space] -> N-acetyl-D-glucosamine [cytosol] + H+ [cytosol]

4. N-Acetyl-D-glucosamine transport via PEP:Pyr PTS, EC 2.7.1.69
   N-acetyl-D-glucosamine [extracellular space] + Phosphoenolpyruvate [cytosol] -> N-acetyl-D-glucosamine 6-phosphate(2-) [cytosol] + Pyruvate [cytosol]
   Genes: CN22_RS09050 and unknown gene and CN22_RS11420 and CN22_RS11420

5. N-acetylneuraminic acid uptake via ABC transporter
   N-acetylneuraminate [extracellular space] + ATP [cytosol] + H2O [cytosol] -> N-acetylneuraminate [cytosol] + ADP [cytosol] + H+ [cytosol] + phosphate [cytosol]

6. acetate transporter
   Acetate [extracellular space] <-> Acetate [cytosol]

7. adenine transport in via proton symport
   Adenine [extracellular space] + H+ [extracellular space] -> Adenine [cytosol] + H+ [cytosol]

8. L-alanyl-L-aspartate transport via ABC system
   L-alanyl-L-aspartate [extracellular space] + ATP [cytosol] + H2O [cytosol] -> ADP [cytosol] + L-alanyl-L-aspartate [cytosol] + H+ [cytosol] + phosphate [cytosol]
   Genes: CN22_RS12350 or CN22_RS12360 or CN22_RS12355 or (CN22_RS07545 or CN22_RS10505 or CN22_RS12370 or CN22_RS14640 or CN22_RS05295)

9. L-alanyl-L-glutamine transport via ABC system
   L-alanyl-L-glutamine [extracellular space] + ATP [cytosol] + H2O [cytosol] -> ADP [cytosol] + L-alanyl-L-glutamine [cytosol] + H+ [cytosol] + phosphate [cytosol]
   Genes: CN22_RS12350 or CN22_RS12360 or CN22_RS12355 or (CN22_RS14640 or CN22_RS12370 or CN22_RS10505 or CN22_RS07545 or CN22_RS05295)

10. L-alanyl-L-glutamate transport via ABC system
   L-alanyl-L-glutamate [extracellular space] + ATP [cytosol] + H2O [cytosol] -> ADP [cytosol] + L-alanyl-L-glutamate [cytosol] + H+ [cytosol] + phosphate [cytosol]
   Genes: CN22_RS12350 or CN22_RS12360 or CN22_RS12355 or (CN22_RS05295 or CN22_RS07545 or CN22_RS12370 or CN22_RS10505 or CN22_RS14640)

11. L-alanylglycine transport via ABC system
   L-alanylglycine [extracellular space] + ATP [cytosol] + H2O [cytosol] -> ADP [cytosol] + L-alanylglycine [cytosol] + H+ [cytosol] + phosphate [cytosol]
   Genes: CN22_RS12350 or CN22_RS12360 or CN22_RS12355 or (CN22_RS05295 or CN22_RS07545 or CN22_RS14640 or CN22_RS12370 or CN22_RS10505)

12. L-alanyl-L-histidine transport via ABC system
   L-alanyl-L-histidine [extracellular space] + ATP [cytosol] + H2O [cytosol] -> ADP [cytosol] + L-alanyl-L-histidine [cytosol] + H+ [cytosol] + phosphate [cytosol]
   Genes: CN22_RS12350 or CN22_RS12360 or CN22_RS12355 or (CN22_RS10505 or CN22_RS12370 or CN22_RS14640 or CN22_RS07545 or CN22_RS05295)

13. L-alanyl-L-leucine transport via ABC system
   L-alanyl-L-leucine [extracellular space] + ATP [cytosol] + H2O [cytosol] -> ADP [cytosol] + L-alanyl-L-leucine [cytosol] + H+ [cytosol] + phosphate [cytosol]
   Genes: CN22_RS12350 or CN22_RS12360 or CN22_RS12355 or (CN22_RS07545 or CN22_RS12370 or CN22_RS10505 or CN22_RS14640 or CN22_RS05295)

14. L-alanyl-L-threonine transport via ABC system
   L-alanyl-L-threonine [extracellular space] + ATP [cytosol] + H2O [cytosol] -> ADP [cytosol] + L-alanyl-L-threonine [cytosol] + H+ [cytosol] + phosphate [cytosol]
   Genes: CN22_RS12350 or CN22_RS12360 or CN22_RS12355 or (CN22_RS12370 or CN22_RS10505 or CN22_RS14640 or CN22_RS07545 or CN22_RS05295)

15. L-Alanine Reversible Transport via Proton Symport
   L-alanine [extracellular space] + H+ [extracellular space] <-> L-alanine [cytosol] + H+ [cytosol]

16. arbutin transport via PEP:Pyr PTS
   Arbutin [extracellular space] + Phosphoenolpyruvate [cytosol] -> Arbutin 6-phosphate [cytosol] + Pyruvate [cytosol]
   Genes: CN22_RS06310 and CN22_RS06310 and CN22_RS06310 and CN22_RS09050 and unknown gene

17. L-arabinose transport via ABC system, EC 3.6.3.17
   L-arabinose [extracellular space] + ATP [cytosol] + H2O [cytosol] -> ADP [cytosol] + L-arabinose [cytosol] + H+ [cytosol] + phosphate [cytosol]
   Genes: (CN22_RS12400 and (CN22_RS12390 or CN22_RS11905) and (CN22_RS04020 or CN22_RS12395)) or CN22_RS10995

18. L-arginine transport via ABC system, EC 3.6.3.21
   L-arginine [extracellular space] + ATP [cytosol] + H2O [cytosol] -> ADP [cytosol] + L-arginine [cytosol] + H+ [cytosol] + phosphate [cytosol]
   Genes: 1105116.3.439_30.peg or 1105116.3.819_30.peg

19. Y+Lat2 Utilized Transport
   L-arginine [extracellular space] + Ornithine [cytosol] <-> L-arginine [cytosol] + Ornithine [extracellular space]
   Genes: 1105116.3.2163.peg

20. L arginine transport in via proton symport
   L-arginine [extracellular space] + H+ [extracellular space] -> L-arginine [cytosol] + H+ [cytosol]

21. L-asparagine reversible transport via proton symport
   L-asparagine [extracellular space] + H+ [extracellular space] <-> L-asparagine [cytosol] + H+ [cytosol]

22. L-aspartate reversible transport via proton symport
   L-aspartate [extracellular space] + H+ [extracellular space] <-> L-aspartate [cytosol] + H+ [cytosol]

23. Calcium transport via proton antiport, irreversible
   calcium(2+) [extracellular space] + H+ [cytosol] -> calcium(2+) [cytosol] + H+ [extracellular space]

24. cadmium transport out via ABC system, EC 3.6.3.3, 3.6.3.46
   ATP [cytosol] + Cadmium [cytosol] + H2O [cytosol] -> ADP [cytosol] + Cadmium [extracellular space] + H+ [cytosol] + phosphate [cytosol]
   Genes: CN22_RS13570 or CN22_RS06945

25. cadmium transport out via antiport, reversible
   Cadmium [cytosol] + H+ [extracellular space] + potassium [extracellular space] <-> Cadmium [extracellular space] + H+ [cytosol] + potassium [cytosol]
   Genes: CN22_RS12200

26. potassium transport via uniport reversible (facilitated diffusion)
   potassium [extracellular space] <-> potassium [cytosol]

27. potassium proton antiporter irreversible
   H+ [extracellular space] + potassium [cytosol] -> H+ [cytosol] + potassium [extracellular space]
   Genes: (CN22_RS05780 or CN22_RS03965) or (CN22_RS03970 or CN22_RS05785)

28. Zinc transport out via antiport
   H+ [extracellular space] + potassium [extracellular space] + Zinc [cytosol] <-> H+ [cytosol] + potassium [cytosol] + Zinc [extracellular space]
   Genes: CN22_RS12200

29. zinc transport via ABC system, EC 3.6.3.5
   ATP [cytosol] + H2O [cytosol] + Zinc [extracellular space] -> ADP [cytosol] + H+ [cytosol] + phosphate [cytosol] + Zinc [cytosol]
   Genes: CN22_RS13900 and CN22_RS13895 and unknown gene

30. cellobiose transport via PEPPyr PTS
   cellobiose [extracellular space] + Phosphoenolpyruvate [cytosol] -> 6-Phospho-beta-D-glucosyl-(1,4)-D-glucose [cytosol] + Pyruvate [cytosol]
   Genes: ((CN22_RS04800 or CN22_RS13115 or CN22_RS11975) and (CN22_RS11970 or CN22_RS05755 or CN22_RS11990 or CN22_RS13105 or CN22_RS04810)) or (CN22_RS04805 or CN22_RS11980 or CN22_RS13110)

31. L-cysteinylglycine transport via ABC system
   ATP [cytosol] + L-cysteinylglycine [extracellular space] + H2O [cytosol] -> ADP [cytosol] + L-cysteinylglycine [cytosol] + H+ [cytosol] + phosphate [cytosol]
   Genes: CN22_RS12350 or CN22_RS12360 or CN22_RS12355 or (CN22_RS07545 or CN22_RS10505 or CN22_RS12370 or CN22_RS14640 or CN22_RS05295)

32. CO2 Transporter via Diffusion
   CO2 [extracellular space] <-> CO2 [cytosol]

33. cobalt transport in/out via permease (no H+)
   Co2+ [cytosol] <-> Co2+ [extracellular space]
   Genes: CN22_RS11760 or CN22_RS04510

34. L-cysteine transport via ABC system, EC 3.6.3.21
   ATP [cytosol] + L-cysteine [extracellular space] + H2O [cytosol] -> ADP [cytosol] + L-cysteine [cytosol] + H+ [cytosol] + phosphate [cytosol]
   Genes: 1105116.3.1440_20.peg or 1105116.3.158_19.peg or 1105116.3.628_19.peg

35. M-diaminopimelic acid ABC transport
   meso-2,6-Diaminoheptanedioate [extracellular space] + ATP [cytosol] + H2O [cytosol] -> meso-2,6-Diaminoheptanedioate [cytosol] + ADP [cytosol] + H+ [cytosol] + phosphate [cytosol]

36. Gemcitabine (2,2-difluorodeoxycytidine) Purine nucleoside ABC transporter
   ATP [cytosol] + Gemcitabine [extracellular space] + H2O [cytosol] -> ADP [cytosol] + Gemcitabine [cytosol] + H+ [cytosol] + phosphate [cytosol]
   Genes: 1105116.3.842_22.peg or 1105116.3.843_23.peg or 1105116.3.844_24.peg or 1105116.3.845_25.peg

37. 2,2-Difluorodeoxyuridine export
   2,2-Difluorodeoxyuridine [cytosol] -> 2,2-Difluorodeoxyuridine [extracellular space]
   Genes: 1105116.3.842_22.peg or 1105116.3.843_23.peg or 1105116.3.844_24.peg or 1105116.3.845_25.peg

38. ethanol reversible transport via proton symport
   Ethanol [extracellular space] + H+ [extracellular space] <-> Ethanol [cytosol] + H+ [cytosol]

39. iron (II) transport via ABC system
   ATP [cytosol] + Fe2+ [extracellular space] + H2O [cytosol] -> ADP [cytosol] + Fe2+ [cytosol] + H+ [cytosol] + phosphate [cytosol]

40. iron (III) transport via ABC system, EC 3.6.3.30
   ATP [cytosol] + Fe3+ [extracellular space] + H2O [cytosol] -> ADP [cytosol] + Fe3+ [cytosol] + H+ [cytosol] + phosphate [cytosol]

41. Folate Transport by ABCa11
   ATP [cytosol] + Folate [cytosol] + H2O [cytosol] -> ADP [cytosol] + Folate [extracellular space] + H+ [cytosol] + phosphate [cytosol]
   Genes: 1105116.3.2235_27.peg or 1105116.3.2236_27.peg

42. formate transport via diffusion
   Formate [extracellular space] <-> Formate [cytosol]

43. D-fructose transport via PEP:Pyr PTS
   D-Fructose [extracellular space] + Phosphoenolpyruvate [cytosol] -> D-Fructose 1-phosphate [cytosol] + Pyruvate [cytosol]
   Genes: CN22_RS07670 and CN22_RS07670 and CN22_RS07670 and unknown gene and CN22_RS09050

44. Transport of D-Fructose via Uniport
   D-Fructose [extracellular space] <-> D-Fructose [cytosol]

45. Galactitol transport via PEP:Pyr PTS
   galactitol [extracellular space] + Phosphoenolpyruvate [cytosol] -> Galactitol 1-phosphate [cytosol] + Pyruvate [cytosol]
   Genes: unknown genes and CN22_RS09050 and unknown gene

46. D-galactose transport via ABC system, EC 3.6.3.17
   ATP [cytosol] + D-Galactose [extracellular space] + H2O [cytosol] -> ADP [cytosol] + D-Galactose [cytosol] + H+ [cytosol] + phosphate [cytosol]

47. D-glucosamine transport via PEP:Pyr PTS
   D-Glucosamine [extracellular space] + Phosphoenolpyruvate [cytosol] -> D-Glucosamine 6-phosphate [cytosol] + Pyruvate [cytosol]
   Genes: CN22_RS09050 and unknown gene

48. Glycoaldehydye reversible transport
   glycolaldehyde [extracellular space] <-> glycolaldehyde [cytosol]

49. glucuronate transport in via proton symport
   D-glucuronate [extracellular space] + H+ [extracellular space] <-> D-glucuronate [cytosol] + H+ [cytosol]

50. D-glucose transport via ABC system, EC 3.6.3.17
   ATP [cytosol] + D-glucose [extracellular space] + H2O [cytosol] -> ADP [cytosol] + D-glucose [cytosol] + H+ [cytosol] + phosphate [cytosol]
   Genes: (CN22_RS12400 and (CN22_RS11905 or CN22_RS12390) and (CN22_RS04020 or CN22_RS12395)) or CN22_RS10995

51. D-glucose transport via PEP:Pyr PTS
   D-glucose [extracellular space] + Phosphoenolpyruvate [cytosol] -> D-Glucose 6-phosphate [cytosol] + Pyruvate [cytosol]
   Genes: unknown genes and CN22_RS09050) or (CN22_RS07085 and CN22_RS07085)

52. L-glutamate transport via proton symport, reversible
   L-glutamate [extracellular space] + H+ [extracellular space] <-> L-glutamate [cytosol] + H+ [cytosol]

53. Glycyl-L-asparagine transport via ABC system
   ATP [cytosol] + Glycyl-L-asparagine [extracellular space] + H2O [cytosol] -> ADP [cytosol] + Glycyl-L-asparagine [cytosol] + H+ [cytosol] + phosphate [cytosol]
   Genes: CN22_RS12350 or CN22_RS12360 or CN22_RS12355 or (CN22_RS05295 or CN22_RS07545 or CN22_RS10505 or CN22_RS12370 or CN22_RS14640)

54. Glycyl-L-aspartate transport via ABC system
   ATP [cytosol] + Glycyl-L-aspartate [extracellular space] + H2O [cytosol] -> ADP [cytosol] + Glycyl-L-aspartate [cytosol] + H+ [cytosol] + phosphate [cytosol]
   Genes: CN22_RS12350 or CN22_RS12360 or CN22_RS12355 or (CN22_RS14640 or CN22_RS12370 or CN22_RS10505 or CN22_RS07545 or CN22_RS05295)

55. Glycine betaine transport via ABC system
   ATP [cytosol] + glycine betaine [extracellular space] + H2O [cytosol] -> ADP [cytosol] + glycine betaine [cytosol] + H+ [cytosol] + phosphate [cytosol]
   Genes: CN22_RS12220 or CN22_RS12215

56. Gly-Cys ABC transporter
   ATP [cytosol] + Gly-Cys [extracellular space] + H2O [cytosol] -> ADP [cytosol] + Gly-Cys [cytosol] + H+ [cytosol] + phosphate [cytosol]
   Genes: CN22_RS12350 or CN22_RS12360 or CN22_RS12355 or (CN22_RS05295 or CN22_RS07545 or CN22_RS14640 or CN22_RS12370 or CN22_RS10505)

57. Glycerol Transport via Channel
   Glycerol [cytosol] <-> Glycerol [extracellular space]
   Genes: CN22_RS13955

58. Glycyl-L-glutamine transport via ABC system
   ATP [cytosol] + Glycyl-L-glutamine [extracellular space] + H2O [cytosol] -> ADP [cytosol] + Glycyl-L-glutamine [cytosol] + H+ [cytosol] + phosphate [cytosol]
   Genes: CN22_RS12350 or CN22_RS12360 or CN22_RS12355 or (CN22_RS05295 or CN22_RS07545 or CN22_RS12370 or CN22_RS10505 or CN22_RS14640)

59. Glycyl-L-glutamate transport via ABC system
   ATP [cytosol] + Glycyl-L-glutamate [extracellular space] + H2O [cytosol] -> ADP [cytosol] + Glycyl-L-glutamate [cytosol] + H+ [cytosol] + phosphate [cytosol]
   Genes: CN22_RS12350 or CN22_RS12360 or CN22_RS12355 or (CN22_RS05295 or CN22_RS07545 or CN22_RS14640 or CN22_RS12370 or CN22_RS10505)

60. Transport of Glycylleucine by the Apical Pept1 Amino Acid Transporters
   Glycylleucine [extracellular space] + H+ [extracellular space] -> Glycylleucine [cytosol] + H+ [cytosol]
   Genes: CN22_RS12350 or CN22_RS12360 or CN22_RS12355 or (CN22_RS07545 or CN22_RS14640 or CN22_RS12370 or CN22_RS10505 or CN22_RS05295)

61. Glycyl-L-methionine transport via ABC system
   ATP [cytosol] + Glycyl-L-methionine [extracellular space] + H2O [cytosol] -> ADP [cytosol] + Glycyl-L-methionine [cytosol] + H+ [cytosol] + phosphate [cytosol]
   Genes: CN22_RS12350 or CN22_RS12360 or CN22_RS12355 or (CN22_RS05295 or CN22_RS10505 or CN22_RS12370 or CN22_RS14640 or CN22_RS07545)

62. Glycyl-L-phenylalanine transport via ABC system
   ATP [cytosol] + Glycylphenylalanine [extracellular space] + H2O [cytosol] -> ADP [cytosol] + Glycylphenylalanine [cytosol] + H+ [cytosol] + phosphate [cytosol]
   Genes: CN22_RS12350 or CN22_RS12360 or CN22_RS12355 or (CN22_RS10505 or CN22_RS12370 or CN22_RS14640 or CN22_RS07545 or CN22_RS05295)

63. Glycyl-L-proline transport via ABC system
   ATP [cytosol] + Glycylproline [extracellular space] + H2O [cytosol] -> ADP [cytosol] + Glycylproline [cytosol] + H+ [cytosol] + phosphate [cytosol]
   Genes: CN22_RS12350 or CN22_RS12360 or CN22_RS12355 or (CN22_RS07545 or CN22_RS14640 or CN22_RS12370 or CN22_RS10505 or CN22_RS05295)

64. Glycyl-L-tyrosine transport via ABC system
   ATP [cytosol] + Glycyl-L-tyrosine [extracellular space] + H2O [cytosol] -> ADP [cytosol] + Glycyl-L-tyrosine [cytosol] + H+ [cytosol] + phosphate [cytosol]
   Genes: CN22_RS12350 or CN22_RS12360 or CN22_RS12355 or (CN22_RS07545 or CN22_RS14640 or CN22_RS12370 or CN22_RS10505 or CN22_RS05295)

65. H2O Transport via Diffusion
   H2O [extracellular space] <-> H2O [cytosol]

66. h2s transport (diffusion)
   Hydrogen sulfide [extracellular space] <-> Hydrogen sulfide [cytosol]

67. Heme transport via ABC system, EC 3.6.3.41
   ATP [cytosol] + H2O [cytosol] + Protoheme [extracellular space] -> ADP [cytosol] + H+ [cytosol] + Protoheme [cytosol] + phosphate [cytosol]

68. Mercury (Hg+2) ABC transporter
   ATP [cytosol] + H2O [cytosol] + Hg2+ [cytosol] -> ADP [cytosol] + H+ [cytosol] + Hg2+ [extracellular space] + phosphate [cytosol]
   Genes: CN22_RS06945 or CN22_RS13570

69. L-histidine reversible transport via proton symport
   H+ [extracellular space] + L-histidine [extracellular space] <-> H+ [cytosol] + L-histidine [cytosol]

70. Hydroxymethylpyrimidine transport via ABC
   4-Amino-5-hydroxymethyl-2-methylpyrimidine [extracellular space] + ATP [cytosol] + H2O [cytosol] -> 4-Amino-5-hydroxymethyl-2-methylpyrimidine [cytosol] + ADP [cytosol] + H+ [cytosol] + phosphate [cytosol]
   Genes: 1105116.3.717_26.peg or 1105116.3.718_29.peg or 1105116.3.719_28.peg

71. L-isoleucine transport via ABC system
   ATP [cytosol] + H2O [cytosol] + L-isoleucine [extracellular space] -> ADP [cytosol] + H+ [cytosol] + L-isoleucine [cytosol] + phosphate [cytosol]
   Genes: 1105116.3.745_22.peg or 1105116.3.747_23.peg or 1105116.3.748_26.peg or 1105116.3.749_25.peg or 1105116.3.750_24.peg

72. Transport of L-Isoleucine  via Diffusion
   L-isoleucine [extracellular space] <-> L-isoleucine [cytosol]
   Genes: 1105116.3.156_29.peg

73. L isoleucine transport in via proton symport
   H+ [extracellular space] + L-isoleucine [extracellular space] -> H+ [cytosol] + L-isoleucine [cytosol]
   Genes: CN22_RS06515

74. Transport of L-Isoleucine  via Sodium Symport
   L-isoleucine [extracellular space] + Sodium [extracellular space] -> L-isoleucine [cytosol] + Sodium [cytosol]
   Genes: 1105116.3.635_27.peg

75. Inulin import through ABC transport system
   ATP [cytosol] + H2O [cytosol] + Chicory inulin [extracellular space] -> ADP [cytosol] + H+ [cytosol] + Chicory inulin [cytosol] + phosphate [cytosol]

76. Lactose transport via PEP:Pyr PTS, EC 2.8.3.1
   Lactose [extracellular space] + Phosphoenolpyruvate [cytosol] -> Lactose 6-phosphate [cytosol] + Pyruvate [cytosol]
   Genes: (CN22_RS09090 or CN22_RS05775) or (CN22_RS05765 or CN22_RS09095) or (CN22_RS09090 or CN22_RS05775)

77. L-leucine transport via ABC system
   ATP [cytosol] + H2O [cytosol] + L-leucine [extracellular space] -> ADP [cytosol] + H+ [cytosol] + L-leucine [cytosol] + phosphate [cytosol]
   Genes: 1105116.3.745_22.peg or 1105116.3.747_23.peg or 1105116.3.748_26.peg or 1105116.3.749_25.peg or 1105116.3.750_24.peg

78. L-leucine reversible transport via proton symport
   H+ [extracellular space] + L-leucine [extracellular space] <-> H+ [cytosol] + L-leucine [cytosol]
   Genes: CN22_RS06515

79. Transport of L-Leucine via Sodium Symport
   L-leucine [extracellular space] + Sodium [extracellular space] -> L-leucine [cytosol] + Sodium [cytosol]
   Genes: 1105116.3.635_27.peg

80. L-lysine reversible transport via proton symport
   H+ [extracellular space] + L-lysine [extracellular space] <-> H+ [cytosol] + L-lysine [cytosol]
   Genes: 1105116.3.438_23.peg

81. L-Lactate Reversible Transport via Proton Symport
   H+ [extracellular space] + L-lactate [extracellular space] <-> H+ [cytosol] + L-lactate [cytosol]

82. maltohexaose transport via ABC system
   ATP [cytosol] + H2O [cytosol] + Maltohexaose [extracellular space] -> ADP [cytosol] + H+ [cytosol] + Maltohexaose [cytosol] + phosphate [cytosol]
   Genes: CN22_RS13610 or CN22_RS13615 or CN22_RS13605

83. Maltotriose transport via ABC system, EC 3.6.3
   ATP [cytosol] + H2O [cytosol] + maltotriose [extracellular space] -> ADP [cytosol] + H+ [cytosol] + maltotriose [cytosol] + phosphate [cytosol]
   Genes: unknown gene and CN22_RS13610 and CN22_RS13605 and CN22_RS13615

84. maltose transport via ABC system, EC 3.6.3.19
   ATP [cytosol] + H2O [cytosol] + Maltose [extracellular space] -> ADP [cytosol] + H+ [cytosol] + Maltose [cytosol] + phosphate [cytosol]
   Genes: ((CN22_RS12395 or CN22_RS04020) and (CN22_RS11905 or CN22_RS12390) and CN22_RS12400) or CN22_RS10995 or (CN22_RS13615 and CN22_RS13610 and CN22_RS13605)

85. maltose transport via PEP:Pyr PTS
   Maltose [extracellular space] + Phosphoenolpyruvate [cytosol] -> Maltose 6-phosphate [cytosol] + Pyruvate [cytosol]
   Genes: unknown gene and CN22_RS07085 and CN22_RS09050 and CN22_RS07085

86. mannotriose transport via ABC transporter
   ATP [cytosol] + H2O [cytosol] + mannotriose (beta-1,4) [extracellular space] -> ADP [cytosol] + H+ [cytosol] + mannotriose (beta-1,4) [cytosol] + phosphate [cytosol]

87. D-mannose transport via PEP:Pyr PTS
   D-Mannose [extracellular space] + Phosphoenolpyruvate [cytosol] -> D-Mannose 6-phosphate [cytosol] + Pyruvate [cytosol]
   Genes: (CN22_RS13855 or CN22_RS04960) or (CN22_RS04970 and (CN22_RS13860 or CN22_RS04965) and CN22_RS09050 and unknown gene and CN22_RS04970)

88. L-methionyl-L-alanine transport via ABC system
   ATP [cytosol] + H2O [cytosol] + L-methionyl-L-alanine [extracellular space] -> ADP [cytosol] + H+ [cytosol] + L-methionyl-L-alanine [cytosol] + phosphate [cytosol]
   Genes: CN22_RS12350 or CN22_RS12360 or CN22_RS12355 or (CN22_RS07545 or CN22_RS12370 or CN22_RS10505 or CN22_RS14640 or CN22_RS05295)

89. D-methionine transport via ABC system
   ATP [cytosol] + H2O [cytosol] + D-Methionine [extracellular space] -> ADP [cytosol] + H+ [cytosol] + D-Methionine [cytosol] + phosphate [cytosol]
   Genes: CN22_RS04370 and unknown gene and CN22_RS04355

90. L-methionine S-oxide transport via ABC system
   ATP [cytosol] + H2O [cytosol] + L-Methionine Sulfoxide [extracellular space] -> ADP [cytosol] + H+ [cytosol] + L-Methionine Sulfoxide [cytosol] + phosphate [cytosol]
   Genes: CN22_RS04370 and unknown gene and CN22_RS04355

91. L-methionine R-oxide transport via ABC system
   ATP [cytosol] + H2O [cytosol] + L-methionine-R-sulfoxide [extracellular space] -> ADP [cytosol] + H+ [cytosol] + L-methionine-R-sulfoxide [cytosol] + phosphate [cytosol]
   Genes: CN22_RS04370 and unknown gene and CN22_RS04355

92. L-methionine transport via ABC system
   ATP [cytosol] + H2O [cytosol] + L-methionine [extracellular space] -> ADP [cytosol] + H+ [cytosol] + L-methionine [cytosol] + phosphate [cytosol]
   Genes: 1105116.3.159_25.peg or 1105116.3.162_24.peg or 1105116.3.1899_23.peg or 1105116.3.1963_23.peg or 1105116.3.474_26.peg or 1105116.3.476_27.peg or 1105116.3.477_28.peg or 1105116.3.694_23.peg

93. Menaquinone secretion (menaquinone 7)
   Menaquinone 7 [extracellular space] -> Menaquinone 7 [cytosol]

94. mannitol transport via PEP:Pyr PTS
   D-Mannitol [extracellular space] + Phosphoenolpyruvate [cytosol] -> D-Mannitol 1-phosphate [cytosol] + Pyruvate [cytosol]
   Genes: unknown genes and CN22_RS09050 and unknown gene

95. manganese transport via ABC system, EC 3.6.3.35
   ATP [cytosol] + H2O [cytosol] + Mn2+ [extracellular space] -> ADP [cytosol] + H+ [cytosol] + Mn2+ [cytosol] + phosphate [cytosol]
   Genes: CN22_RS11250 and CN22_RS11240 and unknown gene and CN22_RS11245

96. Nicotinic acid transport in via ABC transporter
   ATP [cytosol] + H2O [cytosol] + Nicotinate [extracellular space] -> ADP [cytosol] + H+ [cytosol] + Nicotinate [cytosol] + phosphate [cytosol]
   Genes: 1105116.3.1241.peg

97. Sodium Proton Antiporter (H:Na Is 1:1)
   H+ [extracellular space] + Sodium [cytosol] <-> H+ [cytosol] + Sodium [extracellular space]
   Genes: CN22_RS06640 or (CN22_RS06640 and unknown gene)

98. Nicotinamide transport by proton symport reversible
   H+ [cytosol] + Nicotinamide [cytosol] <-> H+ [extracellular space] + Nicotinamide [extracellular space]

99. Transport of Ammonium ion, EC 3.2.1.18
   Ammonium [extracellular space] <-> Ammonium [cytosol]

100. NMN permease
   NMN [extracellular space] -> NMN [cytosol]
   Genes: 1105116.3.1871_8.peg

101. O2 transport in via diffusion
   O2 [extracellular space] -> O2 [cytosol]

102. Lead (Pb+2) ABC transporter
   ATP [cytosol] + H2O [cytosol] + Lead [cytosol] -> ADP [cytosol] + H+ [cytosol] + Lead [extracellular space] + phosphate [cytosol]
   Genes: CN22_RS06945 or CN22_RS13570

103. phosphate transport via ABC system, EC 3.6.3.27
   ATP [cytosol] + H2O [cytosol] + phosphate [extracellular space] -> ADP [cytosol] + H+ [cytosol] + 2 phosphate [cytosol]
   Genes: (CN22_RS13500 or CN22_RS09915) and (CN22_RS13505 or CN22_RS09905 or CN22_RS09910) and (CN22_RS13495 or CN22_RS09920) and (CN22_RS13490 or CN22_RS09925)

104. PIt7ir
   3 Sodium [extracellular space] + phosphate [extracellular space] -> 3 Sodium [cytosol] + phosphate [cytosol]
   Genes: CN22_RS05850

105. Pantothenate transport via ECF transporter
   ATP [cytosol] + H2O [cytosol] + (R)-Pantothenate [extracellular space] -> ADP [cytosol] + H+ [cytosol] + phosphate [cytosol] + (R)-Pantothenate [cytosol]

106. L-proline transport via ABC system
   ATP [cytosol] + H2O [cytosol] + L-proline [extracellular space] -> ADP [cytosol] + H+ [cytosol] + phosphate [cytosol] + L-proline [cytosol]
   Genes: CN22_RS12220 or CN22_RS12215

107. Putrescine-ABC transport, EC 3.6.3.31
   ATP [cytosol] + H2O [cytosol] + Putrescine [extracellular space] -> ADP [cytosol] + H+ [cytosol] + phosphate [cytosol] + Putrescine [cytosol]
   Genes: unknown gene and CN22_RS09855 and CN22_RS09865 and CN22_RS09870 and CN22_RS09860 and unknown genes

108. Pyridoxine transport via ECF transporter
   ATP [cytosol] + H2O [cytosol] + Pyridoxine [extracellular space] -> ADP [cytosol] + H+ [cytosol] + phosphate [cytosol] + Pyridoxine [cytosol]
   Genes: 1105116.3.1632_18.peg

109. Ubiquinone-8 uptake via ABC transporter
   ATP [cytosol] + H2O [cytosol] + Ubiquinone-8 [extracellular space] -> ADP [cytosol] + H+ [cytosol] + phosphate [cytosol] + Ubiquinone-8 [cytosol]

110. raffinose transport via ABC system (import)
   ATP [cytosol] + H2O [cytosol] + Raffinose [extracellular space] -> ADP [cytosol] + H+ [cytosol] + phosphate [cytosol] + Raffinose [cytosol]

111. riboflavin transport in via proton symport reversible
   H+ [extracellular space] + Riboflavin [extracellular space] <-> H+ [cytosol] + Riboflavin [cytosol]
   Genes: CN22_RS05820

112. Riboflavin Transport (ATP Dependent)
   ATP [cytosol] + H2O [cytosol] + Riboflavin [extracellular space] -> ADP [cytosol] + H+ [cytosol] + phosphate [cytosol] + Riboflavin [cytosol]
   Genes: 1105116.3.479.peg

113. salicin transport via PEP:Pyr PTS
   Phosphoenolpyruvate [cytosol] + Salicin [extracellular space] -> Pyruvate [cytosol] + Salicin 6-phosphate [cytosol]
   Genes: CN22_RS06310 and CN22_RS06310 and CN22_RS06310 and CN22_RS09050 and unknown gene

114. D sorbitol transport via PEPPyr PTS
   Phosphoenolpyruvate [cytosol] + D-glucitol [extracellular space] -> Pyruvate [cytosol] + D-Sorbitol 6-phosphate [cytosol]
   Genes: unknown genes and CN22_RS09050 and unknown gene

115. sulfate transport in via proton symport
   H+ [extracellular space] + sulfate [extracellular space] <-> H+ [cytosol] + sulfate [cytosol]

116. spermidine transport via ABC system, EC 3.6.3.31
   ATP [cytosol] + H2O [cytosol] + Spermidine [extracellular space] -> ADP [cytosol] + H+ [cytosol] + phosphate [cytosol] + Spermidine [cytosol]
   Genes: unknown gene and CN22_RS09855 and CN22_RS09865 and CN22_RS09870 and CN22_RS09860 and unknown genes

117. stachyose transport via ABC system (import)
   ATP [cytosol] + H2O [cytosol] + Stachyose [extracellular space] -> ADP [cytosol] + H+ [cytosol] + phosphate [cytosol] + Stachyose [cytosol]

118. succinate transport via proton symport
   H+ [extracellular space] + Succinate [extracellular space] <-> H+ [cytosol] + Succinate [cytosol]

119. sucrose transport via PEP:Pyr PTS, EC 2.7.1.69
   Phosphoenolpyruvate [cytosol] + Sucrose [extracellular space] -> Pyruvate [cytosol] + Sucrose 6-phosphate [cytosol]
   Genes: CN22_RS11610 and CN22_RS09050 and unknown gene and CN22_RS11610

120. thiamine transport via ABC system
   ATP [cytosol] + H2O [cytosol] + Thiamin [extracellular space] -> ADP [cytosol] + H+ [cytosol] + phosphate [cytosol] + Thiamin [cytosol]
   Genes: 1105116.3.2212_25.peg or 1105116.3.2213_43.peg or 1105116.3.2214_44.peg

121. L-threonine reversible transport via proton symport
   H+ [extracellular space] + L-threonine [extracellular space] <-> H+ [cytosol] + L-threonine [cytosol]

122. Trimethylamine N-oxide transport via proton symport, reversible
   H+ [extracellular space] + Trimethylamine N-oxide [extracellular space] <-> H+ [cytosol] + Trimethylamine N-oxide [cytosol]

123. Trimethylamine transport via proton symport, reversible
   H+ [extracellular space] + trimethylamine [extracellular space] <-> H+ [cytosol] + trimethylamine [cytosol]

124. trehalose transport via PEP:Pyr PTS, EC 2.7.1.69
   Phosphoenolpyruvate [cytosol] + Trehalose [extracellular space] -> Pyruvate [cytosol] + alpha,alpha-Trehalose 6-phosphate [cytosol]
   Genes: CN22_RS12325 and unknown gene and CN22_RS09050 and CN22_RS12325

125. uracil transport in via proton symport
   H+ [extracellular space] + uracil [extracellular space] -> H+ [cytosol] + uracil [cytosol]

126. L-valine transport via ABC system
   ATP [cytosol] + H2O [cytosol] + L-valine [extracellular space] -> ADP [cytosol] + H+ [cytosol] + phosphate [cytosol] + L-valine [cytosol]
   Genes: 1105116.3.745_22.peg or 1105116.3.747_23.peg or 1105116.3.748_26.peg or 1105116.3.749_25.peg or 1105116.3.750_24.peg

127. L-Valine Transport via Diffusion (Extracellular to Cytosol)
   L-valine [extracellular space] <-> L-valine [cytosol]
   Genes: 1105116.3.156_29.peg

128. L valine transport in via proton symport
   H+ [extracellular space] + L-valine [extracellular space] -> H+ [cytosol] + L-valine [cytosol]
   Genes: CN22_RS06515

129. L-Valine Transport in via Sodium Symport
   Sodium [extracellular space] + L-valine [extracellular space] -> Sodium [cytosol] + L-valine [cytosol]
   Genes: 1105116.3.635_27.peg

130. xanthine transport in via proton symport
   H+ [extracellular space] + Xanthine [extracellular space] -> H+ [cytosol] + Xanthine [cytosol]
   Genes: 1105116.3.1860.peg

131. D-xylose transport via ABC system
   ATP [cytosol] + H2O [cytosol] + aldehydo-D-xylose [extracellular space] -> ADP [cytosol] + H+ [cytosol] + phosphate [cytosol] + aldehydo-D-xylose [cytosol]

132. Free Diffusion
   formaldehyde [extracellular space] <-> formaldehyde [cytosol]

133. Major Facilitator(MFS) TCDB:2.A.1.14.6
   Chloride [extracellular space] <-> Chloride [cytosol]

134. 7-Aminoclonazepam transport, reversible, hypothetical reaction
   7-Aminoclonazepam [extracellular space] <-> 7-Aminoclonazepam [cytosol]

135. 7-Amino Nitrozepam transport, reversible, hypothetical reaction
   7-Amino Nitrozepam [extracellular space] <-> 7-Amino Nitrozepam [cytosol]

136. Chloramphenicol transport, reversible, hypothetical reaction
   Chloramphenicol [extracellular space] <-> Chloramphenicol [cytosol]

137. Clonazepam transport, reversible, hypothetical reaction
   Clonazepam [extracellular space] <-> Clonazepam [cytosol]

138. Nitrosochloramphenicol transport, reversible, hypothetical reaction
   Nitrosochloramphenicol [extracellular space] <-> Nitrosochloramphenicol [cytosol]

139. Nitrazepam transport, reversible, hypothetical reaction
   Nitrazepam, Benzalin, Neozepam [extracellular space] <-> Nitrazepam, Benzalin, Neozepam [cytosol]

140. Copper transport via ABC system, EC 3.6.3.4
   ATP [cytosol] + Cu2+ [extracellular space] + H2O [cytosol] -> ADP [cytosol] + Cu2+ [cytosol] + H+ [cytosol] + phosphate [cytosol]
   Genes: CN22_RS13570 or CN22_RS06945

141. Copper export via ATPase, EC 3.6.3, 3.6.3.4
   ATP [cytosol] + Cu2+ [cytosol] + H2O [cytosol] -> ADP [cytosol] + Cu2+ [extracellular space] + H+ [cytosol] + phosphate [cytosol]
   Genes: CN22_RS13570 or CN22_RS06945

142. magnesium transport via ABC system, EC 3.6.3.2
   ATP [cytosol] + H2O [cytosol] + magnesium [extracellular space] -> ADP [cytosol] + H+ [cytosol] + magnesium [cytosol] + phosphate [cytosol]

143. magnesium transport in/out via permease (no H+)
   magnesium [cytosol] <-> magnesium [extracellular space]
   Genes: CN22_RS04510 or CN22_RS11760

Genes: CN22_RS09050, CN22_RS11420, CN22_RS12350, CN22_RS12360, CN22_RS12355, CN22_RS07545, CN22_RS10505, CN22_RS12370, CN22_RS14640, CN22_RS05295, CN22_RS06310, CN22_RS12400, CN22_RS12390, CN22_RS11905, CN22_RS04020, CN22_RS12395, CN22_RS10995, 1105116.3.439_30.peg, 1105116.3.819_30.peg, CN22_RS13570, CN22_RS06945, CN22_RS12200, CN22_RS04800, CN22_RS13115, CN22_RS11975, CN22_RS11970, CN22_RS05755, CN22_RS11990, CN22_RS13105, CN22_RS04810, CN22_RS04805, CN22_RS11980, CN22_RS13110, CN22_RS11760, CN22_RS04510, 1105116.3.1440_20.peg, 1105116.3.158_19.peg, 1105116.3.628_19.peg, 1105116.3.842_22.peg, 1105116.3.843_23.peg, 1105116.3.844_24.peg, 1105116.3.845_25.peg, 1105116.3.2235_27.peg, 1105116.3.2236_27.peg, CN22_RS07670, CN22_RS07085, CN22_RS12220, CN22_RS12215, CN22_RS13955, 1105116.3.717_26.peg, 1105116.3.718_29.peg, 1105116.3.719_28.peg, 1105116.3.745_22.peg, 1105116.3.747_23.peg, 1105116.3.748_26.peg, 1105116.3.749_25.peg, 1105116.3.750_24.peg, CN22_RS06515, 1105116.3.635_27.peg, 1105116.3.156_29.peg, CN22_RS05780, CN22_RS03965, CN22_RS03970, CN22_RS05785, CN22_RS09090, CN22_RS05775, CN22_RS05765, CN22_RS09095, 1105116.3.438_23.peg, CN22_RS13610, CN22_RS13615, CN22_RS13605, CN22_RS13855, CN22_RS04960, CN22_RS04970, CN22_RS13860, CN22_RS04965, CN22_RS04370, CN22_RS04355, 1105116.3.159_25.peg, 1105116.3.162_24.peg, 1105116.3.1899_23.peg, 1105116.3.1963_23.peg, 1105116.3.474_26.peg, 1105116.3.476_27.peg, 1105116.3.477_28.peg, 1105116.3.694_23.peg, CN22_RS11250, CN22_RS11240, CN22_RS11245, 1105116.3.1241.peg, CN22_RS06640, 1105116.3.1871_8.peg, CN22_RS13500, CN22_RS09915, CN22_RS13505, CN22_RS09905, CN22_RS09910, CN22_RS13495, CN22_RS09920, CN22_RS13490, CN22_RS09925, CN22_RS05850, CN22_RS09855, CN22_RS09865, CN22_RS09870, CN22_RS09860, 1105116.3.1632_18.peg, CN22_RS05820, 1105116.3.479.peg, CN22_RS11610, 1105116.3.2212_25.peg, 1105116.3.2213_43.peg, 1105116.3.2214_44.peg, CN22_RS12325, 1105116.3.1860.peg, CN22_RS13900, CN22_RS13895, 1105116.3.2163.peg

Subsystem: Transport, extracellular